Lactobacillus rhamnosus strain Lrh4 (Tjmoutinho/Lactobacillus): Transport
Organism: Lacticaseibacillus rhamnosus
111 reactions and 119 genes.
The model file names no subsystems; reactions are grouped by the subsystem or pathway that their identifiers have in BiGG, VMH, KEGG or MetaCyc, so a group may be only a fragment of its pathway.

- 2 H+ [cytosol] + H2 [cytosol] + Ubiquinone-8 [cytosol] -> 2 H+ [extracellular] + Ubiquinol-8 [cytosol]. hydrogenase (ubiquinone-8: 2 protons) (EC 1.18.99.1), encoded by 47715_._155_._peg_._2363 or 47715_._155_._peg_._46 or 47715_._155_._peg_._47.
- H2O [cytosol] + ATP [cytosol] + L-methionine R-oxide [extracellular] -> ADP [cytosol] + Phosphate [cytosol] + H+ [cytosol] + L-methionine R-oxide [cytosol]. L-methionine R-oxide transport via ABC system, encoded by (47715_._155_._peg_._2189 or 47715_._155_._peg_._2302 or 47715_._155_._peg_._2304 or 47715_._155_._peg_._2947) and 47715_._155_._peg_._2306.
- H2O [cytosol] + ATP [cytosol] + Pb [cytosol] -> ADP [cytosol] + Phosphate [cytosol] + H+ [cytosol] + Pb [extracellular]. Lead (Pb+2) ABC transporter, encoded by 47715_._155_._peg_._1581 or 47715_._155_._peg_._1822 or 47715_._155_._peg_._1880.
- Glycine [extracellular] + H+ [extracellular] <-> Glycine [cytosol] + H+ [cytosol]. glycine transport in/out via proton symport (EC 2.A.3.1.-), encoded by 47715_._155_._peg_._1310.
- H2O [cytosol] + ATP [cytosol] + L-alanylglycine [extracellular] -> ADP [cytosol] + Phosphate [cytosol] + H+ [cytosol] + L-alanylglycine [cytosol]. oligopeptide-transporting ATPase (EC 3.6.3.23, 3.A.1.5.-), encoded by (47715_._155_._peg_._2928 or 47715_._155_._peg_._615 or 47715_._155_._peg_._797) or (47715_._155_._peg_._2930 or 47715_._155_._peg_._613 or 47715_._155_._peg_._794) or (47715_._155_._peg_._2929 or 47715_._155_._peg_._616 or 47715_._155_._peg_._796) or (47715_._155_._peg_._147 or 47715_._155_._peg_._2104 or 47715_._155_._peg_._2544 or 47715_._155_._peg_._2932 or 47715_._155_._peg_._499 or 47715_._155_._peg_._612 or 47715_._155_._peg_._931).
- H2O [cytosol] + ATP [cytosol] + ala-L-Thr-L [extracellular] -> ADP [cytosol] + Phosphate [cytosol] + H+ [cytosol] + ala-L-Thr-L [cytosol]. Dipeptide transport via ABC system (ala-thr) (EC 3.A.1.5.-), encoded by (47715_._155_._peg_._2928 or 47715_._155_._peg_._615 or 47715_._155_._peg_._797) or (47715_._155_._peg_._2930 or 47715_._155_._peg_._613 or 47715_._155_._peg_._794) or (47715_._155_._peg_._2929 or 47715_._155_._peg_._616 or 47715_._155_._peg_._796) or (47715_._155_._peg_._147 or 47715_._155_._peg_._2104 or 47715_._155_._peg_._2544 or 47715_._155_._peg_._2932 or 47715_._155_._peg_._499 or 47715_._155_._peg_._612 or 47715_._155_._peg_._931).
- H2O [cytosol] + ATP [cytosol] + ala-L-glu-L [extracellular] -> ADP [cytosol] + Phosphate [cytosol] + H+ [cytosol] + ala-L-glu-L [cytosol]. Dipeptide transport via ABC system (ala-glu) (EC 3.A.1.5.-), encoded by (47715_._155_._peg_._2928 or 47715_._155_._peg_._615 or 47715_._155_._peg_._797) or (47715_._155_._peg_._2930 or 47715_._155_._peg_._613 or 47715_._155_._peg_._794) or (47715_._155_._peg_._2929 or 47715_._155_._peg_._616 or 47715_._155_._peg_._796) or (47715_._155_._peg_._147 or 47715_._155_._peg_._2104 or 47715_._155_._peg_._2544 or 47715_._155_._peg_._2932 or 47715_._155_._peg_._499 or 47715_._155_._peg_._612 or 47715_._155_._peg_._931).
- Phosphoenolpyruvate [cytosol] + Salicin [extracellular] <-> Pyruvate [cytosol] + Salicin-6P [cytosol]. salicin transport via PEP:Pyr PTS, encoded by (47715_._155_._peg_._1683 or 47715_._155_._peg_._2128) and (47715_._155_._peg_._1705 or 47715_._155_._peg_._2464 or 47715_._155_._peg_._2465) and (47715_._155_._peg_._1705 or 47715_._155_._peg_._2464 or 47715_._155_._peg_._2465) and (47715_._155_._peg_._1705 or 47715_._155_._peg_._2464 or 47715_._155_._peg_._2465).
- Phosphoenolpyruvate [cytosol] + GLUM [extracellular] <-> Pyruvate [cytosol] + D-Glucosamine phosphate [cytosol]. D-glucosamine transport via PEP:Pyr PTS, encoded by 47715_._155_._peg_._1683 or 47715_._155_._peg_._2128.
- Phosphoenolpyruvate [cytosol] + D-Fructose [extracellular] <-> Pyruvate [cytosol] + D-fructose-1-phosphate [cytosol]. D-fructose transport via PEP:Pyr PTS, encoded by (47715_._155_._peg_._1683 or 47715_._155_._peg_._2128) and 47715_._155_._peg_._1490 and 47715_._155_._peg_._1490 and 47715_._155_._peg_._1490.
- Phosphoenolpyruvate [cytosol] + D-Mannitol [extracellular] <-> Pyruvate [cytosol] + D-mannitol-1-phosphate [cytosol]. mannitol transport via PEP:Pyr PTS, encoded by (47715_._155_._peg_._1683 or 47715_._155_._peg_._2128) and 47715_._155_._peg_._2834 and 47715_._155_._peg_._2836 and 47715_._155_._peg_._2836.
- Phosphoenolpyruvate [cytosol] + Maltose [extracellular] <-> Pyruvate [cytosol] + maltose-6-phosphate [cytosol]. maltose transport via PEP:Pyr PTS, encoded by (47715_._155_._peg_._1683 or 47715_._155_._peg_._2128) and 47715_._155_._peg_._1415 and 47715_._155_._peg_._1415.
- Phosphoenolpyruvate [cytosol] + Sucrose [extracellular] <-> Pyruvate [cytosol] + 6-Phosphosucrose [cytosol]. sucrose transport via PEP:Pyr PTS, encoded by (47715_._155_._peg_._1683 or 47715_._155_._peg_._2128) and 47715_._155_._peg_._1806 and 47715_._155_._peg_._1806.
- Phosphoenolpyruvate [cytosol] + Dulcose [extracellular] <-> Pyruvate [cytosol] + Galactitol 1-phosphate [cytosol]. Galactitol transport via PEP:Pyr PTS, encoded by (47715_._155_._peg_._1376 or 47715_._155_._peg_._29 or 47715_._155_._peg_._438) and (47715_._155_._peg_._1683 or 47715_._155_._peg_._2128) and 47715_._155_._peg_._439.
- Phosphoenolpyruvate [cytosol] + N-Acetyl-D-glucosamine [extracellular] <-> Pyruvate [cytosol] + N-Acetyl-D-glucosamine 6-phosphate [cytosol]. N-Acetyl-D-glucosamine transport via PEP:Pyr PTS, encoded by 47715_._155_._peg_._1683 or 47715_._155_._peg_._2128.
- Phosphoenolpyruvate [cytosol] + Ursin [extracellular] <-> Pyruvate [cytosol] + Arbutin-6P [cytosol]. arbutin transport via PEP:Pyr PTS, encoded by (47715_._155_._peg_._1683 or 47715_._155_._peg_._2128) and (47715_._155_._peg_._1705 or 47715_._155_._peg_._2464 or 47715_._155_._peg_._2465) and (47715_._155_._peg_._1705 or 47715_._155_._peg_._2464 or 47715_._155_._peg_._2465) and (47715_._155_._peg_._1705 or 47715_._155_._peg_._2464 or 47715_._155_._peg_._2465).
- Phosphoenolpyruvate [cytosol] + LACT [extracellular] <-> Pyruvate [cytosol] + Lactose-6-phosphate [cytosol]. Lactose transport via PEP:Pyr PTS, encoded by (47715_._155_._peg_._1737 or 47715_._155_._peg_._191 or 47715_._155_._peg_._2850) or (47715_._155_._peg_._1735 or 47715_._155_._peg_._2852) or (47715_._155_._peg_._1737 or 47715_._155_._peg_._191 or 47715_._155_._peg_._2850).
- Phosphoenolpyruvate [cytosol] + Sorbitol [extracellular] <-> Pyruvate [cytosol] + Sorbitol 6-phosphate [cytosol]. D-sorbitol transport via PEP:Pyr PTS, encoded by (47715_._155_._peg_._1683 or 47715_._155_._peg_._2128) and 47715_._155_._peg_._1433 and 47715_._155_._peg_._1435.
- Phosphoenolpyruvate [cytosol] + D-Mannose [extracellular] <-> Pyruvate [cytosol] + D-mannose-6-phosphate [cytosol]. D-mannose transport via PEP:Pyr PTS, encoded by 47715_._155_._peg_._2912 or ((47715_._155_._peg_._1683 or 47715_._155_._peg_._2128) and (47715_._155_._peg_._2181 or 47715_._155_._peg_._2910) and 47715_._155_._peg_._2910 and 47715_._155_._peg_._2911).
- D-Glucose [extracellular] + Phosphoenolpyruvate [cytosol] <-> Pyruvate [cytosol] + D-glucose-6-phosphate [cytosol]. D-glucose transport via PEP:Pyr PTS, encoded by (47715_._155_._peg_._1683 or 47715_._155_._peg_._2128) or (47715_._155_._peg_._1415 and 47715_._155_._peg_._1415).
- Phosphoenolpyruvate [cytosol] + TRHL [extracellular] <-> Pyruvate [cytosol] + Trehalose 6-phosphate [cytosol]. trehalose transport via PEP:Pyr PTS, encoded by (47715_._155_._peg_._1683 or 47715_._155_._peg_._2128) and (47715_._155_._peg_._2403 or 47715_._155_._peg_._414) and (47715_._155_._peg_._2403 or 47715_._155_._peg_._414).
- Phosphoenolpyruvate [cytosol] + CELB [extracellular] <-> Pyruvate [cytosol] + cellobiose 6-phoshate [cytosol]. cellobiose transport via PEP:Pyr PTS, encoded by ((47715_._155_._peg_._1720 or 47715_._155_._peg_._1964 or 47715_._155_._peg_._1965 or 47715_._155_._peg_._2970) and (47715_._155_._peg_._1723 or 47715_._155_._peg_._1969 or 47715_._155_._peg_._2968)) or (47715_._155_._peg_._1722 or 47715_._155_._peg_._2967 or 47715_._155_._peg_._458).
- H2O [cytosol] + ATP [cytosol] + Cd2+ [cytosol] -> ADP [cytosol] + Phosphate [cytosol] + H+ [cytosol] + Cd2+ [extracellular]. Cadmium-translocating P-type ATPase (EC 3.6.3.3, 3.6.3.46, 3.A.3.-.-), encoded by 47715_._155_._peg_._1581 or 47715_._155_._peg_._1822 or 47715_._155_._peg_._1880.
- H2O [cytosol] + ATP [cytosol] + Glycerol-3-phosphate [extracellular] -> ADP [cytosol] + Phosphate [cytosol] + H+ [cytosol] + Glycerol-3-phosphate [cytosol]. ATP phosphohydrolase (glycerol-3-phosphate-importing) (EC 3.6.3.20, 7.6.2.j), encoded by 47715_._155_._peg_._2514 or 47715_._155_._peg_._2512 or 47715_._155_._peg_._2513.
- H2O [cytosol] -> H2O [extracellular]. H2Ot5, no gene assigned.
- H2O [cytosol] + ATP [cytosol] + Cys-Gly [extracellular] -> ADP [cytosol] + Phosphate [cytosol] + H+ [cytosol] + Cys-Gly [cytosol]. oligopeptide-transporting ATPase (EC 3.6.3.23, 3.A.1.5.-), encoded by (47715_._155_._peg_._2928 or 47715_._155_._peg_._615 or 47715_._155_._peg_._797) or (47715_._155_._peg_._2930 or 47715_._155_._peg_._613 or 47715_._155_._peg_._794) or (47715_._155_._peg_._2929 or 47715_._155_._peg_._616 or 47715_._155_._peg_._796) or (47715_._155_._peg_._147 or 47715_._155_._peg_._2104 or 47715_._155_._peg_._2544 or 47715_._155_._peg_._2932 or 47715_._155_._peg_._499 or 47715_._155_._peg_._612 or 47715_._155_._peg_._931).
- H+ [extracellular] + GLCN [extracellular] <-> H+ [cytosol] + GLCN [cytosol]. D-gluconate transport via proton symport, reversible, encoded by 47715_._155_._peg_._115.
- NH3 [extracellular] <-> NH3 [cytosol]. Ammonia transport via diffusion, encoded by 47715_._155_._peg_._2439.
- H2O [cytosol] + ATP [cytosol] + hexanesulfonate [extracellular] -> ADP [cytosol] + Phosphate [cytosol] + H+ [cytosol] + hexanesulfonate [cytosol]. hexanesulfonate transport via ABC system, encoded by 47715_._155_._peg_._2641 or 47715_._155_._peg_._2642.
- H2O [cytosol] + ATP [cytosol] + Fe2+ [extracellular] -> ADP [cytosol] + Phosphate [cytosol] + H+ [cytosol] + Fe2+ [cytosol]. iron (II) transport via ABC system, encoded by 47715_._155_._peg_._1543 or 47715_._155_._peg_._320.
- H2O [cytosol] + ATP [cytosol] + Gly-Met [extracellular] -> ADP [cytosol] + Phosphate [cytosol] + H+ [cytosol] + Gly-Met [cytosol]. oligopeptide-transporting ATPase (EC 3.6.3.23, 3.A.1.5.-), encoded by (47715_._155_._peg_._2928 or 47715_._155_._peg_._615 or 47715_._155_._peg_._797) or (47715_._155_._peg_._2930 or 47715_._155_._peg_._613 or 47715_._155_._peg_._794) or (47715_._155_._peg_._2929 or 47715_._155_._peg_._616 or 47715_._155_._peg_._796) or (47715_._155_._peg_._147 or 47715_._155_._peg_._2104 or 47715_._155_._peg_._2544 or 47715_._155_._peg_._2932 or 47715_._155_._peg_._499 or 47715_._155_._peg_._612 or 47715_._155_._peg_._931).
- H2O [cytosol] + ATP [cytosol] + Phosphate [extracellular] <-> ADP [cytosol] + 2 Phosphate [cytosol] + H+ [cytosol]. phosphate-transporting ATPase (EC 3.6.3.27, 3.A.1.7.-, 7.3.2.1), encoded by (47715_._155_._peg_._1089 or 47715_._155_._peg_._1658 or 47715_._155_._peg_._651) and (47715_._155_._peg_._654 or 47715_._155_._peg_._655) and 47715_._155_._peg_._652 and 47715_._155_._peg_._653.
- H2O [cytosol] + ATP [cytosol] + L-Methionine [extracellular] -> ADP [cytosol] + Phosphate [cytosol] + L-Methionine [cytosol] + H+ [cytosol]. nonpolar-amino-acid-transporting ATPase (EC 3.6.3.22), encoded by (47715_._155_._peg_._2189 or 47715_._155_._peg_._2302 or 47715_._155_._peg_._2304 or 47715_._155_._peg_._2947) and 47715_._155_._peg_._2306.
- 0.5 O2 [cytosol] + 2.5 H+ [cytosol] + Ubiquinol-8 [cytosol] -> H2O [cytosol] + 2.5 H+ [extracellular] + Ubiquinone-8 [cytosol]. cytochrome oxidase bo3 (ubiquinol-8: 2.5 protons), encoded by (47715_._155_._peg_._2362 or 47715_._155_._peg_._46 or 47715_._155_._peg_._47) and (47715_._155_._peg_._2363 or 47715_._155_._peg_._46 or 47715_._155_._peg_._47).
- H2O [cytosol] + ATP [cytosol] + Choline sulfate [extracellular] -> ADP [cytosol] + Phosphate [cytosol] + H+ [cytosol] + Choline sulfate [cytosol]. Choline ABC transport, encoded by 47715_._155_._peg_._1881.
- H2O [cytosol] + ATP [cytosol] + Zn2+ [extracellular] -> ADP [cytosol] + Phosphate [cytosol] + Zn2+ [cytosol] + H+ [cytosol]. zinc transport via ABC system (EC 3.A.1.15.-, 7.2.2.s), encoded by 47715_._155_._peg_._123.
- H2O [cytosol] + ATP [cytosol] + Choline [extracellular] -> ADP [cytosol] + Phosphate [cytosol] + H+ [cytosol] + Choline [cytosol]. choline transport via ABC system, encoded by 47715_._155_._peg_._1881.
- H2O [cytosol] + ATP [cytosol] + ala-L-asp-L [extracellular] -> ADP [cytosol] + Phosphate [cytosol] + H+ [cytosol] + ala-L-asp-L [cytosol]. oligopeptide-transporting ATPase (EC 3.6.3.23, 3.A.1.5.-), encoded by (47715_._155_._peg_._2928 or 47715_._155_._peg_._615 or 47715_._155_._peg_._797) or (47715_._155_._peg_._2930 or 47715_._155_._peg_._613 or 47715_._155_._peg_._794) or (47715_._155_._peg_._2929 or 47715_._155_._peg_._616 or 47715_._155_._peg_._796) or (47715_._155_._peg_._147 or 47715_._155_._peg_._2104 or 47715_._155_._peg_._2544 or 47715_._155_._peg_._2932 or 47715_._155_._peg_._499 or 47715_._155_._peg_._612 or 47715_._155_._peg_._931).
- H+ [extracellular] + Melibiose [extracellular] <-> H+ [cytosol] + Melibiose [cytosol]. melibiose transport in via symport, encoded by 47715_._155_._peg_._1550.
- H2O [cytosol] + ATP [cytosol] + ethanesulfonate [extracellular] -> ADP [cytosol] + Phosphate [cytosol] + H+ [cytosol] + ethanesulfonate [cytosol]. ethanesulfonate transport via ABC system, encoded by 47715_._155_._peg_._2641 or 47715_._155_._peg_._2642.
- H2O [cytosol] + ATP [cytosol] + Taurine [extracellular] -> ADP [cytosol] + Phosphate [cytosol] + H+ [cytosol] + Taurine [cytosol]. ATP phosphohydrolase (taurine-importing) (EC 3.6.3.36, 3.A.1.17.-), encoded by (47715_._155_._peg_._2641 or 47715_._155_._peg_._2642) or 47715_._155_._peg_._2982.
- H2O [cytosol] + ATP [cytosol] + Gly-Phe [extracellular] -> ADP [cytosol] + Phosphate [cytosol] + H+ [cytosol] + Gly-Phe [cytosol]. Gly-Phe ABC transporters (EC 3.A.1.5.-), encoded by (47715_._155_._peg_._2928 or 47715_._155_._peg_._615 or 47715_._155_._peg_._797) or (47715_._155_._peg_._2930 or 47715_._155_._peg_._613 or 47715_._155_._peg_._794) or (47715_._155_._peg_._2929 or 47715_._155_._peg_._616 or 47715_._155_._peg_._796) or (47715_._155_._peg_._147 or 47715_._155_._peg_._2104 or 47715_._155_._peg_._2544 or 47715_._155_._peg_._2932 or 47715_._155_._peg_._499 or 47715_._155_._peg_._612 or 47715_._155_._peg_._931).
- H+ [extracellular] + D-Serine [extracellular] <-> H+ [cytosol] + D-Serine [cytosol]. D-serine transport via proton symport (EC 2.A.3.1.-), encoded by 47715_._155_._peg_._1310.
- L-Serine [extracellular] + H+ [extracellular] <-> L-Serine [cytosol] + H+ [cytosol]. SERt2 (EC 2.A.42.-.-), encoded by 47715_._155_._peg_._1310.
- H+ [extracellular] + Xylose [extracellular] <-> H+ [cytosol] + Xylose [cytosol]. D-xylose transport in via proton symport, encoded by 47715_._155_._peg_._2235.
- H2O [cytosol] + ATP [cytosol] + D-Methionine [extracellular] -> ADP [cytosol] + Phosphate [cytosol] + H+ [cytosol] + D-Methionine [cytosol]. D-methionine transport via ABC system (EC 7.4.2.j), encoded by (47715_._155_._peg_._2189 or 47715_._155_._peg_._2302 or 47715_._155_._peg_._2304 or 47715_._155_._peg_._2947) and 47715_._155_._peg_._2306.
- H2O [cytosol] + ATP [cytosol] + Butyro-betaine [extracellular] -> ADP [cytosol] + Phosphate [cytosol] + H+ [cytosol] + Butyro-betaine [cytosol]. Butyro-betaine ABC transport, encoded by (47715_._155_._peg_._158 or 47715_._155_._peg_._350) and (47715_._155_._peg_._158 or 47715_._155_._peg_._351) and (47715_._155_._peg_._159 or 47715_._155_._peg_._349).
- H2O [cytosol] + ATP [cytosol] + Gly-Cys [extracellular] -> ADP [cytosol] + Phosphate [cytosol] + H+ [cytosol] + Gly-Cys [cytosol]. Gly-Cys ABC transporters (EC 3.A.1.5.-), encoded by (47715_._155_._peg_._2928 or 47715_._155_._peg_._615 or 47715_._155_._peg_._797) or (47715_._155_._peg_._2930 or 47715_._155_._peg_._613 or 47715_._155_._peg_._794) or (47715_._155_._peg_._2929 or 47715_._155_._peg_._616 or 47715_._155_._peg_._796) or (47715_._155_._peg_._147 or 47715_._155_._peg_._2104 or 47715_._155_._peg_._2544 or 47715_._155_._peg_._2932 or 47715_._155_._peg_._499 or 47715_._155_._peg_._612 or 47715_._155_._peg_._931).
- H+ [extracellular] + XAN [extracellular] <-> H+ [cytosol] + XAN [cytosol]. Xanthine ion-coupled transport (EC 2.A.40.-.-), encoded by 47715_._155_._peg_._1778.
- H2O [cytosol] + ATP [cytosol] + Gly-Gln [extracellular] -> ADP [cytosol] + Phosphate [cytosol] + H+ [cytosol] + Gly-Gln [cytosol]. oligopeptide-transporting ATPase (EC 3.6.3.23, 3.A.1.5.-), encoded by (47715_._155_._peg_._2928 or 47715_._155_._peg_._615 or 47715_._155_._peg_._797) or (47715_._155_._peg_._2930 or 47715_._155_._peg_._613 or 47715_._155_._peg_._794) or (47715_._155_._peg_._2929 or 47715_._155_._peg_._616 or 47715_._155_._peg_._796) or (47715_._155_._peg_._147 or 47715_._155_._peg_._2104 or 47715_._155_._peg_._2544 or 47715_._155_._peg_._2932 or 47715_._155_._peg_._499 or 47715_._155_._peg_._612 or 47715_._155_._peg_._931).
- H+ [extracellular] + Riboflavin [extracellular] <-> H+ [cytosol] + Riboflavin [cytosol]. riboflavin transport in via proton symport, encoded by 47715_._155_._peg_._405.
- H2O [cytosol] + ATP [cytosol] + Amylotriose [extracellular] -> ADP [cytosol] + Phosphate [cytosol] + H+ [cytosol] + Amylotriose [cytosol]. ATP phosphohydrolase (disaccharide-importing) (EC 3.6.3.18), encoded by 47715_._155_._peg_._732.
- H+ [extracellular] + D-Alanine [extracellular] <-> H+ [cytosol] + D-Alanine [cytosol]. D-alanine transport via proton symport (EC 2.A.3.1.-), encoded by 47715_._155_._peg_._1310 or 47715_._155_._peg_._1310.
- H2O [cytosol] + ATP [cytosol] + Thyminose [extracellular] -> ADP [cytosol] + Phosphate [cytosol] + H+ [cytosol] + Thyminose [cytosol]. monosaccharide-transporting ATPase (EC 3.6.3.17), encoded by 47715_._155_._peg_._2083 and 47715_._155_._peg_._2084 and 47715_._155_._peg_._2085.
- H2O [cytosol] + ATP [cytosol] + Maltose [extracellular] -> ADP [cytosol] + Phosphate [cytosol] + H+ [cytosol] + Maltose [cytosol]. Maltose-ABC transport (EC 3.6.3.18, 3.6.3.19, 3.A.1.1.-), encoded by 47715_._155_._peg_._732.
- H2O [cytosol] + ATP [cytosol] + Isethionate [extracellular] -> ADP [cytosol] + Phosphate [cytosol] + H+ [cytosol] + Isethionate [cytosol]. Isethionate transport via ABC system, encoded by 47715_._155_._peg_._2641 or 47715_._155_._peg_._2642.
- H2O [cytosol] + ATP [cytosol] + butanesulfonate [extracellular] -> ADP [cytosol] + Phosphate [cytosol] + H+ [cytosol] + butanesulfonate [cytosol]. butanesulfonate transport via ABC system, encoded by 47715_._155_._peg_._2641 or 47715_._155_._peg_._2642.
- L-Lysine [extracellular] + H+ [extracellular] <-> L-Lysine [cytosol] + H+ [cytosol]. L-lysine reversible transport via proton symport, encoded by 47715_._155_._peg_._156.
- H2O [cytosol] + ATP [cytosol] + BET [extracellular] -> ADP [cytosol] + Phosphate [cytosol] + H+ [cytosol] + BET [cytosol]. Glycine betaine transport via ABC system (EC 3.A.1.12.-), encoded by ((47715_._155_._peg_._158 or 47715_._155_._peg_._350) and (47715_._155_._peg_._158 or 47715_._155_._peg_._351) and (47715_._155_._peg_._159 or 47715_._155_._peg_._349)) or (47715_._155_._peg_._159 or 47715_._155_._peg_._349).
- H2O [cytosol] + ATP [cytosol] + Gly-Tyr [extracellular] -> ADP [cytosol] + Phosphate [cytosol] + H+ [cytosol] + Gly-Tyr [cytosol]. Gly-Try ABC transporters (EC 3.A.1.5.-), encoded by (47715_._155_._peg_._2928 or 47715_._155_._peg_._615 or 47715_._155_._peg_._797) or (47715_._155_._peg_._2930 or 47715_._155_._peg_._613 or 47715_._155_._peg_._794) or (47715_._155_._peg_._2929 or 47715_._155_._peg_._616 or 47715_._155_._peg_._796) or (47715_._155_._peg_._147 or 47715_._155_._peg_._2104 or 47715_._155_._peg_._2544 or 47715_._155_._peg_._2932 or 47715_._155_._peg_._499 or 47715_._155_._peg_._612 or 47715_._155_._peg_._931).
- H2O [cytosol] + ATP [cytosol] + fe3 [extracellular] -> ADP [cytosol] + Phosphate [cytosol] + H+ [cytosol] + fe3 [cytosol]. ATP phosphohydrolase (ferric-ion-transporting) (EC 3.6.3.30, 7.2.2.e), no gene assigned.
- H+ [cytosol] + Na+ [extracellular] <-> H+ [extracellular] + Na+ [cytosol]. Proton sodium antiport, encoded by (47715_._155_._peg_._2800 or 47715_._155_._peg_._3002) or 47715_._155_._peg_._2449 or 47715_._155_._peg_._2449.
- Mn2+ [extracellular] + H+ [extracellular] -> Mn2+ [cytosol] + H+ [cytosol]. manganese transport in via proton symport (EC 2.A.55.-.-), encoded by 47715_._155_._peg_._2652 or 47715_._155_._peg_._901.
- Co2+ [cytosol] <-> Co2+ [extracellular]. cobalt transport in/out via permease (no H+), encoded by 47715_._155_._peg_._1897 or 47715_._155_._peg_._2029 or 47715_._155_._peg_._271.
- H2O [cytosol] + ATP [cytosol] + ARSENOBETAINE [extracellular] -> ADP [cytosol] + Phosphate [cytosol] + H+ [cytosol] + ARSENOBETAINE [cytosol]. arsenobetaine transport in via ABC system, encoded by (47715_._155_._peg_._158 or 47715_._155_._peg_._350) and (47715_._155_._peg_._158 or 47715_._155_._peg_._351) and (47715_._155_._peg_._159 or 47715_._155_._peg_._349).
- H2O [cytosol] + ATP [cytosol] + L-Methionine S-oxide [extracellular] -> ADP [cytosol] + Phosphate [cytosol] + H+ [cytosol] + L-Methionine S-oxide [cytosol]. L-methionine S-oxide transport via ABC system, encoded by (47715_._155_._peg_._2189 or 47715_._155_._peg_._2302 or 47715_._155_._peg_._2304 or 47715_._155_._peg_._2947) and 47715_._155_._peg_._2306.
- H2O [cytosol] + ATP [cytosol] + Hg2+ [cytosol] -> ADP [cytosol] + Phosphate [cytosol] + H+ [cytosol] + Hg2+ [extracellular]. Mercury (Hg+2) ABC transporter, encoded by 47715_._155_._peg_._1581 or 47715_._155_._peg_._1822 or 47715_._155_._peg_._1880.
- H2O [cytosol] + ATP [cytosol] + Ala-Leu [extracellular] -> ADP [cytosol] + Phosphate [cytosol] + H+ [cytosol] + Ala-Leu [cytosol]. oligopeptide-transporting ATPase (EC 3.6.3.23, 3.A.1.5.-), encoded by (47715_._155_._peg_._2928 or 47715_._155_._peg_._615 or 47715_._155_._peg_._797) or (47715_._155_._peg_._2930 or 47715_._155_._peg_._613 or 47715_._155_._peg_._794) or (47715_._155_._peg_._2929 or 47715_._155_._peg_._616 or 47715_._155_._peg_._796) or (47715_._155_._peg_._147 or 47715_._155_._peg_._2104 or 47715_._155_._peg_._2544 or 47715_._155_._peg_._2932 or 47715_._155_._peg_._499 or 47715_._155_._peg_._612 or 47715_._155_._peg_._931).
- H2O [cytosol] + ATP [cytosol] + L-Cysteate [extracellular] -> ADP [cytosol] + Phosphate [cytosol] + H+ [cytosol] + L-Cysteate [cytosol]. cysteate transport via ABC system, encoded by 47715_._155_._peg_._2641 or 47715_._155_._peg_._2642.
- H2O [cytosol] + ATP [cytosol] + gly-asp-L [extracellular] -> ADP [cytosol] + Phosphate [cytosol] + H+ [cytosol] + gly-asp-L [cytosol]. oligopeptide-transporting ATPase (EC 3.6.3.23), encoded by (47715_._155_._peg_._2928 or 47715_._155_._peg_._615 or 47715_._155_._peg_._797) or (47715_._155_._peg_._2930 or 47715_._155_._peg_._613 or 47715_._155_._peg_._794) or (47715_._155_._peg_._2929 or 47715_._155_._peg_._616 or 47715_._155_._peg_._796) or (47715_._155_._peg_._147 or 47715_._155_._peg_._2104 or 47715_._155_._peg_._2544 or 47715_._155_._peg_._2932 or 47715_._155_._peg_._499 or 47715_._155_._peg_._612 or 47715_._155_._peg_._931).
- H2O [cytosol] + ATP [cytosol] + MOPS [extracellular] -> ADP [cytosol] + Phosphate [cytosol] + H+ [cytosol] + MOPS [cytosol]. MOPS transport via ABC system, encoded by 47715_._155_._peg_._2641 or 47715_._155_._peg_._2642.
- 0.5 O2 [cytosol] + 2 H+ [cytosol] + Menaquinol 8 [cytosol] -> H2O [cytosol] + 2 H+ [extracellular] + Menaquinone 8 [cytosol]. cytochrome oxidase bd (menaquinol-8: 2 protons), encoded by (47715_._155_._peg_._2363 or 47715_._155_._peg_._46 or 47715_._155_._peg_._47) or (47715_._155_._peg_._2362 or 47715_._155_._peg_._46 or 47715_._155_._peg_._47).
- H2O [cytosol] + ATP [cytosol] + crotonobetaine [extracellular] -> ADP [cytosol] + Phosphate [cytosol] + H+ [cytosol] + crotonobetaine [cytosol]. Crotono-betaine ABC transport, encoded by (47715_._155_._peg_._158 or 47715_._155_._peg_._350) and (47715_._155_._peg_._158 or 47715_._155_._peg_._351) and (47715_._155_._peg_._159 or 47715_._155_._peg_._349).
- H2O [cytosol] + ATP [cytosol] + Sulfoacetate [extracellular] -> ADP [cytosol] + Phosphate [cytosol] + H+ [cytosol] + Sulfoacetate [cytosol]. sulfoacetate transport via ABC system, encoded by 47715_._155_._peg_._2641 or 47715_._155_._peg_._2642.
- H2O [cytosol] + ATP [cytosol] + gly-pro-L [extracellular] -> ADP [cytosol] + Phosphate [cytosol] + H+ [cytosol] + gly-pro-L [cytosol]. Dipeptide transport via ABC system (gly-pro-L) (EC 3.A.1.5.-), encoded by (47715_._155_._peg_._2928 or 47715_._155_._peg_._615 or 47715_._155_._peg_._797) or (47715_._155_._peg_._2930 or 47715_._155_._peg_._613 or 47715_._155_._peg_._794) or (47715_._155_._peg_._2929 or 47715_._155_._peg_._616 or 47715_._155_._peg_._796) or (47715_._155_._peg_._147 or 47715_._155_._peg_._2104 or 47715_._155_._peg_._2544 or 47715_._155_._peg_._2932 or 47715_._155_._peg_._499 or 47715_._155_._peg_._612 or 47715_._155_._peg_._931).
- H2O [cytosol] + ATP [cytosol] + Maltohexaose [extracellular] -> ADP [cytosol] + Phosphate [cytosol] + H+ [cytosol] + Maltohexaose [cytosol]. maltohexaose transport via ABC system, encoded by 47715_._155_._peg_._732.
- H2O [cytosol] + ATP [cytosol] + Gly-Leu [extracellular] -> ADP [cytosol] + Phosphate [cytosol] + H+ [cytosol] + Gly-Leu [cytosol]. Gly-Leu ABC transporters (EC 3.A.1.5.-), encoded by (47715_._155_._peg_._2928 or 47715_._155_._peg_._615 or 47715_._155_._peg_._797) or (47715_._155_._peg_._2930 or 47715_._155_._peg_._613 or 47715_._155_._peg_._794) or (47715_._155_._peg_._2929 or 47715_._155_._peg_._616 or 47715_._155_._peg_._796) or (47715_._155_._peg_._147 or 47715_._155_._peg_._2104 or 47715_._155_._peg_._2544 or 47715_._155_._peg_._2932 or 47715_._155_._peg_._499 or 47715_._155_._peg_._612 or 47715_._155_._peg_._931).
- H2O [cytosol] + ATP [cytosol] + Mn2+ [extracellular] -> ADP [cytosol] + Phosphate [cytosol] + Mn2+ [cytosol] + H+ [cytosol]. ABC-type manganese permease complex (EC 3.6.3.35, 3.A.1.15.-, 7.2.2.c), encoded by 47715_._155_._peg_._910 and 47715_._155_._peg_._911 and 47715_._155_._peg_._912.
- O2 [extracellular] <-> O2 [cytosol]. O2 transport via diffusion, no gene assigned.
- H2O [cytosol] + ATP [cytosol] + gly-glu-L [extracellular] -> ADP [cytosol] + Phosphate [cytosol] + H+ [cytosol] + gly-glu-L [cytosol]. Dipeptide transport via ABC system (gly-glu), encoded by (47715_._155_._peg_._2928 or 47715_._155_._peg_._615 or 47715_._155_._peg_._797) or (47715_._155_._peg_._2930 or 47715_._155_._peg_._613 or 47715_._155_._peg_._794) or (47715_._155_._peg_._2929 or 47715_._155_._peg_._616 or 47715_._155_._peg_._796) or (47715_._155_._peg_._147 or 47715_._155_._peg_._2104 or 47715_._155_._peg_._2544 or 47715_._155_._peg_._2932 or 47715_._155_._peg_._499 or 47715_._155_._peg_._612 or 47715_._155_._peg_._931).
- H2O [cytosol] + ATP [cytosol] + methanesulfonate [extracellular] -> ADP [cytosol] + Phosphate [cytosol] + H+ [cytosol] + methanesulfonate [cytosol]. methanesulfonate transport via ABC system, encoded by 47715_._155_._peg_._2641 or 47715_._155_._peg_._2642.
- H2O [cytosol] + ATP [cytosol] + Ala-Gln [extracellular] -> ADP [cytosol] + Phosphate [cytosol] + H+ [cytosol] + Ala-Gln [cytosol]. oligopeptide-transporting ATPase (EC 3.6.3.23, 3.A.1.5.-), encoded by (47715_._155_._peg_._2928 or 47715_._155_._peg_._615 or 47715_._155_._peg_._797) or (47715_._155_._peg_._2930 or 47715_._155_._peg_._613 or 47715_._155_._peg_._794) or (47715_._155_._peg_._2929 or 47715_._155_._peg_._616 or 47715_._155_._peg_._796) or (47715_._155_._peg_._147 or 47715_._155_._peg_._2104 or 47715_._155_._peg_._2544 or 47715_._155_._peg_._2932 or 47715_._155_._peg_._499 or 47715_._155_._peg_._612 or 47715_._155_._peg_._931).
- H+ [extracellular] + Uracil [extracellular] <-> H+ [cytosol] + Uracil [cytosol]. Uracil permease (EC 2.A.40.-.-), encoded by 47715_._155_._peg_._1512.
- H2O [cytosol] + ATP [cytosol] + L-Glutamine [extracellular] -> ADP [cytosol] + Phosphate [cytosol] + L-Glutamine [cytosol] + H+ [cytosol]. ATP phosphohydrolase (polar-amino-acid-importing) (EC 3.6.3.21, 7.4.2.1), encoded by 47715_._155_._peg_._510 or 47715_._155_._peg_._556 or 47715_._155_._peg_._870.
- H2O [cytosol] + ATP [cytosol] + met-L-ala-L [extracellular] -> ADP [cytosol] + Phosphate [cytosol] + H+ [cytosol] + met-L-ala-L [cytosol]. Dipeptide transport via ABC system (met-ala) (EC 3.A.1.5.-), encoded by (47715_._155_._peg_._2928 or 47715_._155_._peg_._615 or 47715_._155_._peg_._797) or (47715_._155_._peg_._2930 or 47715_._155_._peg_._613 or 47715_._155_._peg_._794) or (47715_._155_._peg_._2929 or 47715_._155_._peg_._616 or 47715_._155_._peg_._796) or (47715_._155_._peg_._147 or 47715_._155_._peg_._2104 or 47715_._155_._peg_._2544 or 47715_._155_._peg_._2932 or 47715_._155_._peg_._499 or 47715_._155_._peg_._612 or 47715_._155_._peg_._931).
- H2O [cytosol] + ATP [cytosol] + gly-asn-L [extracellular] -> ADP [cytosol] + Phosphate [cytosol] + H+ [cytosol] + gly-asn-L [cytosol]. Dipeptide transport via ABC system (gly-asn) (EC 3.A.1.5.-), encoded by (47715_._155_._peg_._2928 or 47715_._155_._peg_._615 or 47715_._155_._peg_._797) or (47715_._155_._peg_._2930 or 47715_._155_._peg_._613 or 47715_._155_._peg_._794) or (47715_._155_._peg_._2929 or 47715_._155_._peg_._616 or 47715_._155_._peg_._796) or (47715_._155_._peg_._147 or 47715_._155_._peg_._2104 or 47715_._155_._peg_._2544 or 47715_._155_._peg_._2932 or 47715_._155_._peg_._499 or 47715_._155_._peg_._612 or 47715_._155_._peg_._931).
- K+ [extracellular] <-> K+ [cytosol]. Potassium uptake (EC 1.A.1.-.-), encoded by 47715_._155_._peg_._2601.
- H2O [cytosol] + ATP [cytosol] + Ala-His [extracellular] -> ADP [cytosol] + Phosphate [cytosol] + H+ [cytosol] + Ala-His [cytosol]. oligopeptide-transporting ATPase (EC 3.6.3.23, 3.A.1.5.-), encoded by (47715_._155_._peg_._2928 or 47715_._155_._peg_._615 or 47715_._155_._peg_._797) or (47715_._155_._peg_._2930 or 47715_._155_._peg_._613 or 47715_._155_._peg_._794) or (47715_._155_._peg_._2929 or 47715_._155_._peg_._616 or 47715_._155_._peg_._796) or (47715_._155_._peg_._147 or 47715_._155_._peg_._2104 or 47715_._155_._peg_._2544 or 47715_._155_._peg_._2932 or 47715_._155_._peg_._499 or 47715_._155_._peg_._612 or 47715_._155_._peg_._931).
- H2O [cytosol] + ATP [cytosol] + Thiamin [extracellular] -> ADP [cytosol] + Phosphate [cytosol] + H+ [cytosol] + Thiamin [cytosol]. thiamine transport via ABC system (EC 7.6.2.p), encoded by 47715_._155_._peg_._2095 and 47715_._155_._peg_._2096.
- H+ [extracellular] + L-Inositol [extracellular] <-> H+ [cytosol] + L-Inositol [cytosol]. Myo-inositol transporter 1, encoded by 47715_._155_._peg_._2942 or 47715_._155_._peg_._99.
- CO2 [extracellular] <-> CO2 [cytosol]. CO2 transporter via diffusion, no gene assigned.
- Ca2+ [extracellular] + H+ [cytosol] -> Ca2+ [cytosol] + H+ [extracellular]. calcium transport in/out via proton antiporter (EC 2.A.19.-.-), no gene assigned.
- Sulfate [extracellular] + H+ [extracellular] -> Sulfate [cytosol] + H+ [cytosol]. sulfate transport in via proton symport (EC 2.A.53.-.-), no gene assigned.
- PAN [extracellular] + Na+ [extracellular] -> PAN [cytosol] + Na+ [cytosol]. Pantothenate sodium symporter, no gene assigned.
- L-Tryptophan [extracellular] + H+ [extracellular] -> L-Tryptophan [cytosol] + H+ [cytosol]. L-tryptophan transport in via proton symport (EC 2.A.3.1.-), no gene assigned.
- H2O [cytosol] + ATP [cytosol] + Heme [extracellular] -> ADP [cytosol] + Phosphate [cytosol] + Heme [cytosol] + H+ [cytosol]. Heme transport via ABC system, no gene assigned.
- H+ [extracellular] + Folate [extracellular] -> H+ [cytosol] + Folate [cytosol]. folate transport via proton simport, no gene assigned.
- H+ [extracellular] + L-Valine [extracellular] -> H+ [cytosol] + L-Valine [cytosol]. L-valine transport in via proton symport, no gene assigned.
- L-Arginine [extracellular] + H+ [extracellular] -> L-Arginine [cytosol] + H+ [cytosol]. ARGt2, no gene assigned.
- Cl- [extracellular] -> Cl- [cytosol]. chlorideion transport out via diffusion, no gene assigned.
- H+ [extracellular] + ocdca [extracellular] -> H+ [cytosol] + ocdca [cytosol]. Octadecanoate transport via proton symport, no gene assigned.
- Menaquinone 7 [extracellular] -> Menaquinone 7 [cytosol]. Menaquinone transport, no gene assigned.
- H2O [cytosol] + ATP [cytosol] + Spermidine [extracellular] -> ADP [cytosol] + Phosphate [cytosol] + H+ [cytosol] + Spermidine [cytosol]. spermidine transport via ABC system (EC 3.6.3.31), no gene assigned.
- Nicotinamide ribonucleotide [extracellular] -> Nicotinamide ribonucleotide [cytosol]. NMN permease, no gene assigned.
- H+ [extracellular] + L-Isoleucine [extracellular] -> H+ [cytosol] + L-Isoleucine [cytosol]. Branched chain amino acid:H+ symporter (Isoleucine), no gene assigned.
- H2O [cytosol] + ATP [cytosol] + Cu2+ [extracellular] -> ADP [cytosol] + Phosphate [cytosol] + Cu2+ [cytosol] + H+ [cytosol]. Copper transport via ABC system, encoded by 47715_._155_._peg_._1581 or 47715_._155_._peg_._1822 or 47715_._155_._peg_._1880.
- H2O [cytosol] + ATP [cytosol] + Cu2+ [cytosol] -> ADP [cytosol] + Phosphate [cytosol] + Cu2+ [extracellular] + H+ [cytosol]. Copper-transporting ATPase (EC 3.6.3.-, 3.6.3.4, 3.A.3.-.-), encoded by 47715_._155_._peg_._1581 or 47715_._155_._peg_._1822 or 47715_._155_._peg_._1880.
- H2O [cytosol] + ATP [cytosol] + Mg [extracellular] -> ADP [cytosol] + Phosphate [cytosol] + H+ [cytosol] + Mg [cytosol]. Mg2+-importing ATPase (EC 3.6.3.2, 7.2.2.m), no gene assigned.
- Mg [cytosol] <-> Mg [extracellular]. magnesium transport in/out via permease (no H+) (EC 1.A.35.-.-), encoded by 47715_._155_._peg_._1897 or 47715_._155_._peg_._2029 or 47715_._155_._peg_._271.
- H2O [cytosol] + ATP [cytosol] + D-Ribose [extracellular] -> ADP [cytosol] + Phosphate [cytosol] + H+ [cytosol] + D-Ribose [cytosol]. monosaccharide-transporting ATPase (EC 3.6.3.17), encoded by 47715_._155_._peg_._2083 and 47715_._155_._peg_._2084 and 47715_._155_._peg_._2085.
- H2O [cytosol] + ATP [cytosol] + D-Ribose [cytosol] -> ADP [cytosol] + Phosphate [cytosol] + H+ [cytosol] + D-Ribose [extracellular]. D-ribose transport out via ABC system (EC 3.A.1.2.-), encoded by 47715_._155_._peg_._2083 and 47715_._155_._peg_._2084 and 47715_._155_._peg_._2085.

Genes: 47715_._155_._peg_._2363, 47715_._155_._peg_._46, 47715_._155_._peg_._47, 47715_._155_._peg_._2189, 47715_._155_._peg_._2302, 47715_._155_._peg_._2304, 47715_._155_._peg_._2947, 47715_._155_._peg_._2306, 47715_._155_._peg_._1581, 47715_._155_._peg_._1822, 47715_._155_._peg_._1880, 47715_._155_._peg_._1310, 47715_._155_._peg_._2928, 47715_._155_._peg_._615, 47715_._155_._peg_._797, 47715_._155_._peg_._2930, 47715_._155_._peg_._613, 47715_._155_._peg_._794, 47715_._155_._peg_._2929, 47715_._155_._peg_._616, 47715_._155_._peg_._796, 47715_._155_._peg_._147, 47715_._155_._peg_._2104, 47715_._155_._peg_._2544, 47715_._155_._peg_._2932, 47715_._155_._peg_._499, 47715_._155_._peg_._612, 47715_._155_._peg_._931, 47715_._155_._peg_._1683, 47715_._155_._peg_._2128, 47715_._155_._peg_._1705, 47715_._155_._peg_._2464, 47715_._155_._peg_._2465, 47715_._155_._peg_._1490, 47715_._155_._peg_._2514, 47715_._155_._peg_._2512, 47715_._155_._peg_._2513, 47715_._155_._peg_._2834, 47715_._155_._peg_._2836, 47715_._155_._peg_._115, 47715_._155_._peg_._2439, 47715_._155_._peg_._2641, 47715_._155_._peg_._2642, 47715_._155_._peg_._1543, 47715_._155_._peg_._320, 47715_._155_._peg_._1415, 47715_._155_._peg_._1089, 47715_._155_._peg_._1658, 47715_._155_._peg_._651, 47715_._155_._peg_._654, 47715_._155_._peg_._655, 47715_._155_._peg_._652, 47715_._155_._peg_._653, 47715_._155_._peg_._2362, 47715_._155_._peg_._1881, 47715_._155_._peg_._123, 47715_._155_._peg_._1806, 47715_._155_._peg_._1550, 47715_._155_._peg_._1376, 47715_._155_._peg_._29, 47715_._155_._peg_._438, 47715_._155_._peg_._439, 47715_._155_._peg_._2982, 47715_._155_._peg_._2235, 47715_._155_._peg_._158, 47715_._155_._peg_._350, 47715_._155_._peg_._351, 47715_._155_._peg_._159, 47715_._155_._peg_._349, 47715_._155_._peg_._1737, 47715_._155_._peg_._191, 47715_._155_._peg_._2850, 47715_._155_._peg_._1735, 47715_._155_._peg_._2852, 47715_._155_._peg_._1778, 47715_._155_._peg_._405, 47715_._155_._peg_._732, 47715_._155_._peg_._1433, 47715_._155_._peg_._1435, 47715_._155_._peg_._2912, 47715_._155_._peg_._2181, 47715_._155_._peg_._2910, 47715_._155_._peg_._2911, 47715_._155_._peg_._2083, 47715_._155_._peg_._2084, 47715_._155_._peg_._2085, 47715_._155_._peg_._156, 47715_._155_._peg_._2800, 47715_._155_._peg_._3002, 47715_._155_._peg_._2449, 47715_._155_._peg_._2652, 47715_._155_._peg_._901, 47715_._155_._peg_._1897, 47715_._155_._peg_._2029, 47715_._155_._peg_._271, 47715_._155_._peg_._2403, 47715_._155_._peg_._414, 47715_._155_._peg_._910, 47715_._155_._peg_._911, 47715_._155_._peg_._912, 47715_._155_._peg_._1512, 47715_._155_._peg_._510, 47715_._155_._peg_._556, 47715_._155_._peg_._870, 47715_._155_._peg_._2601, 47715_._155_._peg_._2095, 47715_._155_._peg_._2096, 47715_._155_._peg_._1720, 47715_._155_._peg_._1964, 47715_._155_._peg_._1965, 47715_._155_._peg_._2970, 47715_._155_._peg_._1723, 47715_._155_._peg_._1969, 47715_._155_._peg_._2968, 47715_._155_._peg_._1722, 47715_._155_._peg_._2967, 47715_._155_._peg_._458, 47715_._155_._peg_._2942, 47715_._155_._peg_._99